Glucosinolate biosynthesis in Psychromonas ingrahamii (strain 37)
Subsystem of Path2Models BMID000000141909, a genome-scale metabolic model of Psychromonas ingrahamii (strain 37). It holds 3 reactions and 4 genes.
The model assigns no subsystems; reactions are grouped by the KEGG pathway of their KEGG reaction, so a group may be only a fragment of its pathway. Arrows are two-way because the pipeline did not curate directions.

1. L-Valine:2-oxoglutarate aminotransferase, EC 2.6.1.42, 2.6.1.6
   3-methyl-2-oxobutanoate + L-glutamate ⇌ L-valine zwitterion + 2-oxoglutarate  (intracellular)
   Genes: Ping_2596 or Ping_1475 or Ping_3725 or MetaCyc_GJBJ_2696_MONOMER

2. L-Isoleucine:2-oxoglutarate aminotransferase, EC 2.6.1.42, 2.6.1.67
   2-oxoglutarate + L-isoleucine zwitterion ⇌ (S)-3-methyl-2-oxovalerate + L-glutamate  (intracellular)
   Genes: Ping_2596 or MetaCyc_GJBJ_2696_MONOMER

3. L-Leucine:2-oxoglutarate aminotransferase, EC 2.6.1.42, 2.6.1.6, 2.6.1.67
   4-methyl-2-oxopentanoate + L-glutamate ⇌ L-leucine zwitterion + 2-oxoglutarate  (intracellular)
   Genes: Ping_2596 or MetaCyc_GJBJ_2696_MONOMER

Genes: Ping_2596, Ping_1475, Ping_3725, MetaCyc_GJBJ_2696_MONOMER